One subsystem of Path2Models BMID000000142396, a genome-scale metabolic model of Mycobacterium tuberculosis UT205: 11 reactions and 13 genes.
The model assigns no subsystems; reactions are grouped by the KEGG pathway of their KEGG reaction, so a group may be only a fragment of its pathway. Arrows are two-way because the pipeline did not curate directions.

1. N-Methylhistamine:oxygen oxidoreductase (deaminating) (copper-containing), EC 1.4.3.4
   H2O + N(tele)-methylhistaminium + dioxygen <=> NH4(+) + hydrogen peroxide + 1-methylimidazole-4-acetaldehyde  (intracellular)
   Genes: UDA_3170

2. 1-(5-phospho-D-ribosyl)-ATP:diphosphate phospho-alpha-D-ribosyl-transferase, EC 2.4.2.17
   ATP + 5-phosphoribosyl diphosphate <=> diphosphate(3-) + 1-(5-phospho-D-ribosyl)-ATP  (intracellular)
   Genes: UDA_2121c

3. Phosphoribosyl-ATP pyrophosphohydrolase, EC 3.6.1.31
   H(+) + diphosphate(3-) + 1-(5-phosphoribosyl)-5'-AMP <=> 1-(5-phospho-D-ribosyl)-ATP + H2O  (intracellular)
   Genes: UDA_2122c

4. 5-Amino-2-oxopentanoate:2-oxoglutarate aminotransferase, EC 2.6.1.9
   3-(imidazol-4-yl)-2-oxopropyl phosphate(2-) + L-glutamate <=> L-histidinol phosphate(1-) + 2-oxoglutarate  (intracellular)
   Genes: UDA_1600 or UDA_2231c or UDA_3772

5. L-Histidinol-phosphate phosphohydrolase, EC 3.1.3.15
   L-histidinol(1+) + phosphate <=> L-histidinol phosphate(1-) + H2O  (intracellular)
   Genes: UDA_3137

6. D-erythro-1-(Imidazol-4-yl)glycerol 3-phosphate hydro-lyase, EC 4.2.1.19
   3-(imidazol-4-yl)-2-oxopropyl phosphate(2-) + H2O <=> D-erythro-1-(imidazol-4-yl)glycerol 3-phosphate(2-)  (intracellular)
   Genes: UDA_1601

7. R04558, EC 2.4.2.-, 4.1.3.-
   H(+) + D-erythro-1-(imidazol-4-yl)glycerol 3-phosphate(2-) + 5-amino-1-(5-phospho-D-ribosyl)imidazole-4-carboxamide(2-) + L-glutamate <=> 5-[(5-phospho-1-deoxy-D-ribulos-1-ylimino)methylamino]-1-(5-phospho-D-ribosyl)imidazole-4-carboxamide + L-glutamine zwitterion  (intracellular)
   Genes: UDA_1605 or UDA_1602

8. N-(5'-Phospho-D-ribosylformimino)-5-amino-1- (5''-phospho-D-ribosyl)-4-imidazolecarboxamide ketol-isomerase, EC 5.3.1.16
   1-(5-phospho-D-ribosyl)-5-[(5-phospho-D-ribosylamino)methylideneamino]imidazole-4-carboxamide(4-) <=> 5-[(5-phospho-1-deoxy-D-ribulos-1-ylimino)methylamino]-1-(5-phospho-D-ribosyl)imidazole-4-carboxamide  (intracellular)
   Genes: UDA_1603

9. 1-(5-phospho-D-ribosyl)-AMP 1,6-hydrolase, EC 3.5.4.19
   1-(5-phospho-D-ribosyl)-5-[(5-phospho-D-ribosylamino)methylideneamino]imidazole-4-carboxamide(4-) <=> 1-(5-phosphoribosyl)-5'-AMP + H2O  (intracellular)
   Genes: UDA_1606

10. L-histidinal:NAD+ oxidoreductase, EC 1.1.1.23
   H2O + L-histidinal + NAD(+) <=> 2 H(+) + NADH(2-) + L-histidine zwitterion  (intracellular)
   Genes: UDA_1599

11. L-Histidinol:NAD+ oxidoreductase, EC 1.1.1.23
   H(+) + NADH(2-) + L-histidinal <=> L-histidinol(1+) + NAD(+)  (intracellular)
   Genes: UDA_1599

Genes: UDA_3170, UDA_2121c, UDA_1599, UDA_3137, UDA_1600, UDA_2231c, UDA_3772, UDA_1601, UDA_1603, UDA_1606, UDA_2122c, UDA_1605, UDA_1602

Subsystem: Histidine metabolism